Cardiolipin Biosynthesis CL(10:0/18:1(9Z)/18:1(9Z)/26:1(11Z)) (SMP0004978, PW005776)

Organism: Saccharomyces cerevisiae
Category: Metabolite Pathway / Metabolic

Summary:
The biosynthesis of cardiolipin (CL) begins in the endoplasmic reticulum. Glycerone phosphate interacts with an NADPH resulting in the release of NADP and glycerol 3-phosphate. Glycerol 3-phosphate reacts with glycerol-3-phosphate O-acyltransferase resulting in the release of 1-acyl-sn-glycerol 3-phosphate (lysophosphatidic acid or LysoPA). The resulting compound reacts with an acyl-CoA via lysophosphatidate acyltransferase, resulting in the release of a phosphatidic acid (PA or 1,2-diacyl-sn-glycerol 3-phosphate). Phosphatidic acid is transported to the mitochondrial outer membrane. Once in, it gets transported into the mitochondrial inner membrane. The phosphatidic acid reacts with cytidine triphosphate through a phosphatidate cytidyltransferase resulting in the release of a CDP-diacylglycerol (CDP-DG). The resulting compound reacts with a glycerol 3-phosphate through a CDP-diacylglycerol-glycerol-3-phosphate 3-phosphatidyltransferase resulting in the release of cytidine monophosphate and phosphatidylglycerophosphate (PGP). PGP reacts with phosphatidylglycerophosphatase GEP4 resulting in the release of phosphatidylglycerol (PG). PG reacts with a CDP-DG through a cardiolipin synthase resulting in the release of CL and cytidine monophosphate. Cardiolipin remodelling begins with the removal of an acyl chain to form 1-monolysocardiolipin (1-MLCL) via the lipase Cld1p. This is followed by the enzyme Taz1p transferring an acyl chain from a phospholipid (e.g. phosphatidylcholine) to reform cardiolipin.

Reactions and transport:
1. Hydrogen Ion + Glycerone phosphate + NADPH => NADP + Glycerol 3-phosphate
2. (2E)-Hexadecenoyl-CoA + Glycerol 3-phosphate => Coenzyme A + 1-palmitoylglycerol 3-phosphate; catalyst: Glycerol-3-phosphate O-acyltransferase (GPT2, SCT1)
3. Palmityl-CoA + 1-palmitoylglycerol 3-phosphate => Coenzyme A + PA(10:0/18:1(9Z)); catalyst: oleoyl-CoA: lysophosphatidate acyltransferase (LOA1, ALE1, TGL4, SLC1, TGL5)
4. Transport: PA(10:0/18:1(9Z)) [Mitochondrial Outer Membrane] => PA(10:0/18:1(9Z)) [Inner Membrane]; transporter: Ups1/Mdm35p heterodimer (UPS1, MDM35)
5. Transport: PA(10:0/18:1(9Z)) [Endoplasmic Reticulum] => PA(10:0/18:1(9Z)) [Mitochondrial Outer Membrane]; transporter: ERMES COMPLEX (MMM1, MDM12, MDM10, MDM34)
6. Cytidine triphosphate + Hydrogen Ion + PA(10:0/18:1(9Z)) => CDP-DG(10:0/18:1(9Z)) + Pyrophosphate; catalyst: Phosphatidate cytidylyltransferase (CDS1, TAM41); EC 2.7.7.41
7. CDP-DG(10:0/18:1(9Z)) + Glycerol 3-phosphate => Cytidine monophosphate + PGP(16:0/16:0) + Hydrogen Ion; catalyst: CDP-diacylglycerol--glycerol-3-phosphate 3-phosphatidyltransferase (PGS1); EC 2.7.8.5
8. Water + PGP(16:0/16:0) => PG(16:0/16:0) + Phosphate; catalyst: Phosphatidylglycerophosphatase GEP4, mitochondrial (GEP4); EC 3.1.3.27
9. CDP-DG(18:1(9Z)/26:1(11Z)) + PG(16:0/16:0) => Cytidine monophosphate + Hydrogen Ion + CL(10:0/18:1(9Z)/18:1(9Z)/26:1(11Z)); catalyst: Cardiolipin synthase (CMP-forming) (CRD1); EC 2.7.8.41
10. CL(10:0/18:1(9Z)/18:1(9Z)/26:1(11Z)) => CL(10:0/18:1(9Z)/18:1(9Z)/26:1(11Z)) (the change is not specified)
11. CL(10:0/18:1(9Z)/18:1(9Z)/26:1(11Z)) => 1-MLCL(0:0/10:0/18:1(9Z)/18:1(9Z)); catalyst: lipase Cldp1 (CENPK1137D_3078)
12. 1-MLCL(0:0/10:0/18:1(9Z)/18:1(9Z)) => 2-MLCL(10:0/18:1(9Z)/18:1(9Z)/0:0)
13. 2-MLCL(10:0/18:1(9Z)/18:1(9Z)/0:0) => 2-MLCL(10:0/18:1(9Z)/18:1(9Z)/0:0) (the change is not specified)
14. 2-MLCL(10:0/18:1(9Z)/18:1(9Z)/0:0) => CL(10:0/18:1(9Z)/18:1(9Z)/26:1(11Z)); catalyst: transacylase Taz1p (CENPK1137D_1833)

Proteins:
Glycerol-3-phosphate O-acyltransferase 2 (GPT2, P36148); Glycerol-3-phosphate O-acyltransferase 1 (SCT1, P32784); acyl-CoA:lyso-phospholipid acyltransferase (ALE1, Q08548); Probable 1-acyl-sn-glycerol-3-phosphate acyltransferase (SLC1, P33333); Lipase 4 (TGL4, P36165); Lysophosphatidic acid:oleoyl-CoA acyltransferase 1 (LOA1, Q06508); Lipase 5 (TGL5, Q12043); CDP-diacylglycerol--glycerol-3-phosphate 3-phosphatidyltransferase (PGS1, P25578); Phosphatidate cytidylyltransferase, mitochondrial (TAM41, P53230); Phosphatidylglycerophosphatase GEP4, mitochondrial (GEP4, P38812); Protein UPS1, mitochondrial (UPS1, Q05776); Mitochondrial distribution and morphology protein 34 (MDM34, P53083); Phosphatidate cytidylyltransferase (CDS1, P38221); Mitochondrial distribution and morphology protein 35 (MDM35, O60200); Maintenance of mitochondrial morphology protein 1 (MMM1, P41800); Mitochondrial distribution and morphology protein 10 (MDM10, P18409); Mitochondrial distribution and morphology protein 12 (MDM12, Q92328); Cardiolipin synthase (CMP-forming) (CRD1, Q07560); lipase Cldp1 (CENPK1137D_3078, N1P9W4); transacylase Taz1p (CENPK1137D_1833, N1NWI7)

Metabolites:
(2E)-Hexadecenoyl-CoA; 1-MLCL(0:0/10:0/18:1(9Z)/18:1(9Z)); 1-palmitoylglycerol 3-phosphate; 2-MLCL(10:0/18:1(9Z)/18:1(9Z)/0:0); CDP-DG(10:0/18:1(9Z)); CDP-DG(18:1(9Z)/26:1(11Z)); CL(10:0/18:1(9Z)/18:1(9Z)/26:1(11Z)); Coenzyme A; Cytidine monophosphate; Cytidine triphosphate; Glycerol 3-phosphate; Glycerone phosphate; Hydrogen Ion; NADP; NADPH; PA(10:0/18:1(9Z)); PG(16:0/16:0); PGP(16:0/16:0); Palmityl-CoA; Phosphate; Pyrophosphate; Water

References:
PMID 8196651, PMID 7961476, PMID 15210723, PMID 7476212, PMID 8789261, PMID 9169874, PMID 11544256, PMID 8196765, PMID 24374639, PMID 7608137, PMID 1332308, PMID 8972579, PMID 8203164